One subsystem of AGORA2 Erysipelotrichaceae nov ERR171269, a genome-scale metabolic model of Erysipelotrichaceae nov ERR171269, version 2.01: 107 reactions and 110 genes.

1. Demand for ATP, Cytosolic
   ATP + H2O => ADP + H+ + phosphate  (cytosol)

2. DNA replication
   => DNA replication  (cytosol)
   Genes: ERR171269.contigs.RAST.CDS.4179 and (ERR171269.contigs.RAST.CDS.1607 or ERR171269.contigs.RAST.CDS.994) and ERR171269.contigs.RAST.CDS.4341 and ERR171269.contigs.RAST.CDS.4178 and unknown gene and (ERR171269.contigs.RAST.CDS.4301 or ERR171269.contigs.RAST.CDS.4138) and ERR171269.contigs.RAST.CDS.1006 and (ERR171269.contigs.RAST.CDS.115 or ERR171269.contigs.RAST.CDS.3795 or ERR171269.contigs.RAST.CDS.11 or ERR171269.contigs.RAST.CDS.3933 or ERR171269.contigs.RAST.CDS.4335) and ERR171269.contigs.RAST.CDS.2194 and ERR171269.contigs.RAST.CDS.999 and unknown gene and ERR171269.contigs.RAST.CDS.3717 and ERR171269.contigs.RAST.CDS.430 and ERR171269.contigs.RAST.CDS.4194 and ERR171269.contigs.RAST.CDS.3713 and ERR171269.contigs.RAST.CDS.3712 and ERR171269.contigs.RAST.CDS.4814 and ERR171269.contigs.RAST.CDS.3716 and ERR171269.contigs.RAST.CDS.4195 and ERR171269.contigs.RAST.CDS.3708 and ERR171269.contigs.RAST.CDS.2193 and (ERR171269.contigs.RAST.CDS.3965 or ERR171269.contigs.RAST.CDS.1783) and ERR171269.contigs.RAST.CDS.5113

3. Protein biosynthesis
   => Protein biosynthesis  (cytosol)
   Genes: ERR171269.contigs.RAST.CDS.458 and ERR171269.contigs.RAST.CDS.4053 and ERR171269.contigs.RAST.CDS.4362 and ERR171269.contigs.RAST.CDS.3711 and ERR171269.contigs.RAST.CDS.4353 and ERR171269.contigs.RAST.CDS.4930 and ERR171269.contigs.RAST.CDS.4367 and ERR171269.contigs.RAST.CDS.1412 and ERR171269.contigs.RAST.CDS.4352 and ERR171269.contigs.RAST.CDS.3980 and ERR171269.contigs.RAST.CDS.4952 and ERR171269.contigs.RAST.CDS.1634 and unknown gene and ERR171269.contigs.RAST.CDS.3934 and ERR171269.contigs.RAST.CDS.4360 and ERR171269.contigs.RAST.CDS.3799 and ERR171269.contigs.RAST.CDS.4369 and ERR171269.contigs.RAST.CDS.376 and ERR171269.contigs.RAST.CDS.1288 and ERR171269.contigs.RAST.CDS.4366 and ERR171269.contigs.RAST.CDS.3997 and ERR171269.contigs.RAST.CDS.3796 and unknown gene and ERR171269.contigs.RAST.CDS.1193 and unknown gene and ERR171269.contigs.RAST.CDS.1287 and ERR171269.contigs.RAST.CDS.4364 and ERR171269.contigs.RAST.CDS.4059 and unknown gene and ERR171269.contigs.RAST.CDS.3968 and ERR171269.contigs.RAST.CDS.3473 and ERR171269.contigs.RAST.CDS.2188 and ERR171269.contigs.RAST.CDS.4377 and ERR171269.contigs.RAST.CDS.4371 and ERR171269.contigs.RAST.CDS.4342 and ERR171269.contigs.RAST.CDS.1192 and ERR171269.contigs.RAST.CDS.2190 and ERR171269.contigs.RAST.CDS.1191 and ERR171269.contigs.RAST.CDS.4365 and ERR171269.contigs.RAST.CDS.4363 and ERR171269.contigs.RAST.CDS.4580 and ERR171269.contigs.RAST.CDS.4166 and ERR171269.contigs.RAST.CDS.2189 and ERR171269.contigs.RAST.CDS.3950 and ERR171269.contigs.RAST.CDS.4358 and ERR171269.contigs.RAST.CDS.375 and ERR171269.contigs.RAST.CDS.3244 and ERR171269.contigs.RAST.CDS.4379 and ERR171269.contigs.RAST.CDS.684 and ERR171269.contigs.RAST.CDS.991 and ERR171269.contigs.RAST.CDS.4368 and ERR171269.contigs.RAST.CDS.4356 and ERR171269.contigs.RAST.CDS.4060 and ERR171269.contigs.RAST.CDS.2898 and ERR171269.contigs.RAST.CDS.4359 and ERR171269.contigs.RAST.CDS.391 and ERR171269.contigs.RAST.CDS.4376 and ERR171269.contigs.RAST.CDS.962 and ERR171269.contigs.RAST.CDS.4361 and ERR171269.contigs.RAST.CDS.4007 and ERR171269.contigs.RAST.CDS.3956 and (ERR171269.contigs.RAST.CDS.3477 or ERR171269.contigs.RAST.CDS.4127) and ERR171269.contigs.RAST.CDS.4354 and ERR171269.contigs.RAST.CDS.4355 and ERR171269.contigs.RAST.CDS.1411 and ERR171269.contigs.RAST.CDS.3984 and ERR171269.contigs.RAST.CDS.5093 and ERR171269.contigs.RAST.CDS.4357 and ERR171269.contigs.RAST.CDS.4343 and unknown gene and ERR171269.contigs.RAST.CDS.936 and ERR171269.contigs.RAST.CDS.1015 and ERR171269.contigs.RAST.CDS.3794 and ERR171269.contigs.RAST.CDS.4370 and ERR171269.contigs.RAST.CDS.454 and ERR171269.contigs.RAST.CDS.989 and unknown gene

4. RNA transcription
   => RNA transcription  (cytosol)
   Genes: unknown gene and ERR171269.contigs.RAST.CDS.3813 and ERR171269.contigs.RAST.CDS.1189 and ERR171269.contigs.RAST.CDS.2581 and ERR171269.contigs.RAST.CDS.2750 and ERR171269.contigs.RAST.CDS.3721 and ERR171269.contigs.RAST.CDS.1039 and unknown gene and ERR171269.contigs.RAST.CDS.4378 and ERR171269.contigs.RAST.CDS.3953 and ERR171269.contigs.RAST.CDS.4137 and unknown gene and ERR171269.contigs.RAST.CDS.1188

Boundary reactions, cytosol, leaves the system: 4-Hydroxy-benzyl alcohol; 5-deoxyribose; Hydroquinone; Biotin.

Boundary reactions, cytosol, both ways: 4,5-dihydroxy-2,3-pentanedione; Produced biomass; Peptidoglycan polymer (n-1 subunits).

Boundary reactions, extracellular space, both ways: meso-2,6-Diaminoheptanedioate; Acetate; N-acetyl-D-glucosamine; Adenosylcobalamin; L-alanine; L-alanyl-L-aspartate; L-alanyl-L-glutamine; L-alanyl-L-glutamate; L-alanylglycine; L-alanyl-L-histidine; L-alanyl-L-leucine; L-alanyl-L-threonine; L-arabinose; Arbutin; Biotin; calcium(2+); Cob(I)alamin; Cob(II)alamin; Cadmium; cellobiose; L-cysteinylglycine; Chloride; Carbon dioxide; Co2+; chromate; Cu2+; 2-deoxy-D-ribose; Fe2+; Fe3+; Folate; Formate; D-Fructose; Fumarate; galactitol; D-Glucosamine; D-glucose; L-glutamine; Glycyl-L-asparagine; Glycyl-L-aspartate; glycine betaine; Glycerol 3-phosphate; Gly-Cys; Glycyl-L-glutamine; Glycyl-L-glutamate; Glycylleucine; Glycyl-L-methionine; Glycylphenylalanine; Glycylproline; Glycyl-L-tyrosine; proton; Water; Hg2+; Hypoxanthine; L-isoleucine; potassium; D-lactate; L-leucine; Maltose; D-Mannose; D-Methionine; L-methionine; L-methionyl-L-alanine; L-methionine-R-sulfoxide; L-Methionine Sulfoxide; magnesium; Mn2+; D-Mannitol; Menaquinone 7; Sodium; Ammonium; NMN; Nitrate; O2; Lead; L-phenylalanine; Protoheme; hydrogenphosphate; (R)-Pantothenate; Phenylpropanoate; L-proline; Putrescine; D-ribose; Riboflavin; Salicin; D-glucitol; sulfate; Spermidine; Succinate; Sucrose; Taurine; Thiamin; Trehalose; L-tyrosine; uracil; L-valine; Zinc.

Genes: ERR171269.contigs.RAST.CDS.4179, ERR171269.contigs.RAST.CDS.1607, ERR171269.contigs.RAST.CDS.994, ERR171269.contigs.RAST.CDS.4341, ERR171269.contigs.RAST.CDS.4178, ERR171269.contigs.RAST.CDS.4301, ERR171269.contigs.RAST.CDS.4138, ERR171269.contigs.RAST.CDS.1006, ERR171269.contigs.RAST.CDS.115, ERR171269.contigs.RAST.CDS.3795, ERR171269.contigs.RAST.CDS.11, ERR171269.contigs.RAST.CDS.3933, ERR171269.contigs.RAST.CDS.4335, ERR171269.contigs.RAST.CDS.2194, ERR171269.contigs.RAST.CDS.999, ERR171269.contigs.RAST.CDS.3717, ERR171269.contigs.RAST.CDS.430, ERR171269.contigs.RAST.CDS.4194, ERR171269.contigs.RAST.CDS.3713, ERR171269.contigs.RAST.CDS.3712, ERR171269.contigs.RAST.CDS.4814, ERR171269.contigs.RAST.CDS.3716, ERR171269.contigs.RAST.CDS.4195, ERR171269.contigs.RAST.CDS.3708, ERR171269.contigs.RAST.CDS.2193, ERR171269.contigs.RAST.CDS.3965, ERR171269.contigs.RAST.CDS.1783, ERR171269.contigs.RAST.CDS.5113, ERR171269.contigs.RAST.CDS.458, ERR171269.contigs.RAST.CDS.4053, ERR171269.contigs.RAST.CDS.4362, ERR171269.contigs.RAST.CDS.3711, ERR171269.contigs.RAST.CDS.4353, ERR171269.contigs.RAST.CDS.4930, ERR171269.contigs.RAST.CDS.4367, ERR171269.contigs.RAST.CDS.1412, ERR171269.contigs.RAST.CDS.4352, ERR171269.contigs.RAST.CDS.3980, ERR171269.contigs.RAST.CDS.4952, ERR171269.contigs.RAST.CDS.1634, ERR171269.contigs.RAST.CDS.3934, ERR171269.contigs.RAST.CDS.4360, ERR171269.contigs.RAST.CDS.3799, ERR171269.contigs.RAST.CDS.4369, ERR171269.contigs.RAST.CDS.376, ERR171269.contigs.RAST.CDS.1288, ERR171269.contigs.RAST.CDS.4366, ERR171269.contigs.RAST.CDS.3997, ERR171269.contigs.RAST.CDS.3796, ERR171269.contigs.RAST.CDS.1193, ERR171269.contigs.RAST.CDS.1287, ERR171269.contigs.RAST.CDS.4364, ERR171269.contigs.RAST.CDS.4059, ERR171269.contigs.RAST.CDS.3968, ERR171269.contigs.RAST.CDS.3473, ERR171269.contigs.RAST.CDS.2188, ERR171269.contigs.RAST.CDS.4377, ERR171269.contigs.RAST.CDS.4371, ERR171269.contigs.RAST.CDS.4342, ERR171269.contigs.RAST.CDS.1192, ERR171269.contigs.RAST.CDS.2190, ERR171269.contigs.RAST.CDS.1191, ERR171269.contigs.RAST.CDS.4365, ERR171269.contigs.RAST.CDS.4363, ERR171269.contigs.RAST.CDS.4580, ERR171269.contigs.RAST.CDS.4166, ERR171269.contigs.RAST.CDS.2189, ERR171269.contigs.RAST.CDS.3950, ERR171269.contigs.RAST.CDS.4358, ERR171269.contigs.RAST.CDS.375, ERR171269.contigs.RAST.CDS.3244, ERR171269.contigs.RAST.CDS.4379, ERR171269.contigs.RAST.CDS.684, ERR171269.contigs.RAST.CDS.991, ERR171269.contigs.RAST.CDS.4368, ERR171269.contigs.RAST.CDS.4356, ERR171269.contigs.RAST.CDS.4060, ERR171269.contigs.RAST.CDS.2898, ERR171269.contigs.RAST.CDS.4359, ERR171269.contigs.RAST.CDS.391, ERR171269.contigs.RAST.CDS.4376, ERR171269.contigs.RAST.CDS.962, ERR171269.contigs.RAST.CDS.4361, ERR171269.contigs.RAST.CDS.4007, ERR171269.contigs.RAST.CDS.3956, ERR171269.contigs.RAST.CDS.3477, ERR171269.contigs.RAST.CDS.4127, ERR171269.contigs.RAST.CDS.4354, ERR171269.contigs.RAST.CDS.4355, ERR171269.contigs.RAST.CDS.1411, ERR171269.contigs.RAST.CDS.3984, ERR171269.contigs.RAST.CDS.5093, ERR171269.contigs.RAST.CDS.4357, ERR171269.contigs.RAST.CDS.4343, ERR171269.contigs.RAST.CDS.936, ERR171269.contigs.RAST.CDS.1015, ERR171269.contigs.RAST.CDS.3794, ERR171269.contigs.RAST.CDS.4370, ERR171269.contigs.RAST.CDS.454, ERR171269.contigs.RAST.CDS.989, ERR171269.contigs.RAST.CDS.3813, ERR171269.contigs.RAST.CDS.1189, ERR171269.contigs.RAST.CDS.2581, ERR171269.contigs.RAST.CDS.2750, ERR171269.contigs.RAST.CDS.3721, ERR171269.contigs.RAST.CDS.1039, ERR171269.contigs.RAST.CDS.4378, ERR171269.contigs.RAST.CDS.3953, ERR171269.contigs.RAST.CDS.4137, ERR171269.contigs.RAST.CDS.1188

Subsystem: Exchange/demand reaction